Path2Models BMID000000141596: Reactions with no subsystem (part 6 of 6)
Organism: Conexibacter woesei (strain DSM 14684 / JCM 11494 / NBRC 100937 / ID131577)
679 reactions and 758 genes.

- isocitrate(3-) <=> citrate in the intracellular. citrate hydroxymutase (EC 4.2.1.3), encoded by Cwoe_0997. KEGG R01324.
- (2S)-2-isopropylmalate(2-) <=> (2R,3S)-3-isopropylmalate(2-) in the intracellular. 3-isopropylmalate dehydratase (EC 4.2.1.33), encoded by Cwoe_3550 or Cwoe_3549 or MetaCyc_GH82_3573_MONOMER or MetaCyc_GH82_3574_MONOMER. KEGG R10170.
- actinorhodin intermediate <=> 2 Dihydrokalafungin in the intracellular. MNXR63995_i, no gene assigned.
- octaketide <=> a (1'-hydroxy-3',5'-dioxo-2'-(3''-oxobutanoyl)cyclohexyl)-3,5-dioxohexanethioate-[PKS-acp] in the intracellular. MNXR63993_i (EC 2.3.1.-), no gene assigned.
- H(+) + 7''-O-phosphohygromycin B(1+) + ADP <=> hygromycin B(3+) + ATP in the intracellular. ATP:hygromycin-B 7''-O-phosphotransferase (EC 2.7.1.119, 2.7.1.163), encoded by MetaCyc_GH82_2628_MONOMER. KEGG R03770.
- H2O + an (S)-2-haloacid <=> (R)-2-hydroxyacid + halide in the intracellular. MNXR61477_i (EC 3.8.1.10, 3.8.1.2), encoded by MetaCyc_GH82_627_MONOMER or MetaCyc_GH82_1006_MONOMER or MetaCyc_GH82_3770_MONOMER.
- H2O + nigerose <=> 2 alpha-D-glucose in the intracellular. MNXR14470_i (EC 3.2.1.-, 3.2.1.20, 3.2.1.3), encoded by MetaCyc_GH82_370_MONOMER or MetaCyc_GH82_1389_MONOMER or MetaCyc_GH82_1745_MONOMER or MetaCyc_GH82_2528_MONOMER or MetaCyc_GH82_3645_MONOMER or MetaCyc_GH82_3987_MONOMER or MetaCyc_GH82_4691_MONOMER or MetaCyc_GH82_4923_MONOMER or MetaCyc_GH82_4953_MONOMER or MetaCyc_GH82_5458_MONOMER or MetaCyc_GH82_5490_MONOMER or MetaCyc_GH82_5843_MONOMER.
- a protein with oxidized disulfide bonds <=> a protein with reduced sulfide groups in the intracellular. MNXR20312_i, encoded by MetaCyc_GH82_2383_MONOMER or MetaCyc_GH82_2499_MONOMER or MetaCyc_GH82_3251_MONOMER or MetaCyc_GH82_3462_MONOMER or MetaCyc_GH82_3496_MONOMER or MetaCyc_GH82_4689_MONOMER.
- 1-ammonio-1-deoxy-scyllo-inositol + 2-oxoglutaramate <=> L-glutamine zwitterion + 2D-2,3,5/4,6-pentahydroxycyclohexanone in the intracellular. MNXR36807_i (EC 2.6.1.50), encoded by MetaCyc_GH82_1471_MONOMER or MetaCyc_GH82_3569_MONOMER or MetaCyc_GH82_5540_MONOMER.
- H(+) + 3D-3,5/4-trihydroxycyclohexane-1,2-dione + H2O <=> 2D-2,3,5/4,6-pentahydroxycyclohexanone in the intracellular. MNXR56795_i (EC 4.2.1.44), encoded by MetaCyc_GH82_5495_MONOMER.
- H2O + (24E)-3alpha,7alpha,12alpha-trihydroxy-5beta-cholest-24-en-26-oyl-CoA <=> (24R,25R)-3α,7α,12α,24-tetrahydroxy-5β-cholestanoyl CoA in the intracellular. MNXR58306_i (EC 4.2.1.107), encoded by MetaCyc_GH82_2361_MONOMER.
- cyclobutadipyrimidine <=> DNA-Adjacent-Pyrimidines in the intracellular. MNXR61929_i (EC 4.1.99.3), encoded by MetaCyc_GH82_4696_MONOMER.
- beta-lactam + H2O <=> a substituted β-amino acid in the intracellular. beta-Lactamhydrolase (EC 3.5.2.6), encoded by MetaCyc_GH82_123_MONOMER or MetaCyc_GH82_240_MONOMER or MetaCyc_GH82_275_MONOMER or MetaCyc_GH82_869_MONOMER or MetaCyc_GH82_1020_MONOMER or MetaCyc_GH82_1025_MONOMER or MetaCyc_GH82_1057_MONOMER or MetaCyc_GH82_1085_MONOMER or MetaCyc_GH82_1086_MONOMER or MetaCyc_GH82_1132_MONOMER or MetaCyc_GH82_1136_MONOMER or MetaCyc_GH82_1312_MONOMER or MetaCyc_GH82_1553_MONOMER or MetaCyc_GH82_1592_MONOMER or MetaCyc_GH82_1936_MONOMER or MetaCyc_GH82_2065_MONOMER or MetaCyc_GH82_2420_MONOMER or MetaCyc_GH82_2444_MONOMER or MetaCyc_GH82_2627_MONOMER or MetaCyc_GH82_2818_MONOMER or MetaCyc_GH82_2895_MONOMER or MetaCyc_GH82_3032_MONOMER or MetaCyc_GH82_3193_MONOMER or MetaCyc_GH82_3259_MONOMER or MetaCyc_GH82_3586_MONOMER or MetaCyc_GH82_4100_MONOMER or MetaCyc_GH82_4167_MONOMER or MetaCyc_GH82_4226_MONOMER or MetaCyc_GH82_4409_MONOMER or MetaCyc_GH82_4464_MONOMER or MetaCyc_GH82_4908_MONOMER or MetaCyc_GH82_5094_MONOMER or MetaCyc_GH82_5096_MONOMER or MetaCyc_GH82_5168_MONOMER or MetaCyc_GH82_5200_MONOMER or MetaCyc_GH82_5205_MONOMER or MetaCyc_GH82_5207_MONOMER or MetaCyc_GH82_5267_MONOMER or MetaCyc_GH82_5316_MONOMER or MetaCyc_GH82_5424_MONOMER or MetaCyc_GH82_5588_MONOMER or MetaCyc_GH82_5654_MONOMER. KEGG R03743.
- a 3'-terminal unsaturated sugar + a 5'-phosphopolynucleotide <=> a DNA containing abasic site in the intracellular. MNXR20028_i (EC 4.2.99.18), encoded by MetaCyc_GH82_799_MONOMER or MetaCyc_GH82_5852_MONOMER.
- H(+) + N-acetyl-D-glucosamine 6-phosphate + ADP <=> N-acetyl-beta-D-glucosamine + ATP in the intracellular. MNXR20567_i (EC 2.7.1.59), encoded by MetaCyc_GH82_5689_MONOMER.
- a DNA containing a apyrimidinic site <=> a damaged DNA pyrimidine in the intracellular. MNXR24138_i (EC 4.2.99.18), encoded by MetaCyc_GH82_799_MONOMER or MetaCyc_GH82_5852_MONOMER.
- peptidylproline (ω = 180) <=> peptidylproline (ω = 0) in the intracellular. MNXR49336_i (EC 5.2.1.8), encoded by MetaCyc_GH82_338_MONOMER or MetaCyc_GH82_2003_MONOMER or MetaCyc_GH82_3288_MONOMER or MetaCyc_GH82_3833_MONOMER or MetaCyc_GH82_5280_MONOMER or MetaCyc_GH82_1107_MONOMER.
- a cis-Δ3-decenoyl-[acp] <=> a trans-Δ2-decenoyl-[acp] in the intracellular. MNXR20037_i (EC 5.3.3.14), no gene assigned.
- 2 H2O + 2 a phenoxyl radical of a phenolic donor <=> a phenolic donor + hydrogen peroxide in the intracellular. MNXR20621_i (EC 1.11.1.7), encoded by MetaCyc_GH82_3664_MONOMER.
- single-stranded DNA <=> a short RNA Segment in the intracellular. MNXR63873_i (EC 2.7.7.-), encoded by MetaCyc_GH82_2732_MONOMER or MetaCyc_GH82_3124_MONOMER or MetaCyc_GH82_3860_MONOMER.
- amino-parathion: C10H16NO3PS + H2O <=> H(+) + diethylthiophosphate + 4-aminophenol in the intracellular. AMINOPARATHION-PHOSPHATASE-RXN, encoded by MetaCyc_GH82_174_MONOMER or MetaCyc_GH82_2132_MONOMER or MetaCyc_GH82_2193_MONOMER or MetaCyc_GH82_2249_MONOMER or MetaCyc_GH82_2995_MONOMER.
- beta-D-glucose 1-phosphate(2-) <=> alpha-D-glucose 1-phosphate(2-) in the intracellular. MNXR37313_i, no gene assigned.
- H(+) + alpha-D-galactose 1-phosphate(2-) + ADP <=> ATP + alpha-D-galactose in the intracellular. MNXR20373_i (EC 2.7.1.6), no gene assigned.
- beta-D-galactose <=> alpha-D-galactose in the intracellular. MNXR8754_i (EC 5.1.3.3, 5.1.3.-), encoded by MetaCyc_GH82_1278_MONOMER or MetaCyc_GH82_1495_MONOMER or MetaCyc_GH82_5696_MONOMER.
- 4 H(+) + phthalate(2-) + 2,2'-disulfonyl azobenzene + 3-[(4-amino-6-chloro-1,3,5-triazin-2-yl)amino]benzenesulfonate <=> Reactive Blue 5 + hydrogen peroxide in the intracellular. MNXR21736_i (EC 1.11.1.19), encoded by MetaCyc_GH82_2299_MONOMER.
- AMP + RNase II substrate with no poly-A tail <=> RNase II poly-A substrate mRNA in the intracellular. MNXR24324_i (EC 3.1.13.1), encoded by MetaCyc_GH82_3218_MONOMER or MetaCyc_GH82_4621_MONOMER.
- H2O + aryl dialkyl phosphate <=> phenol + dialkyl phosphate in the intracellular. R03979 (EC 3.1.8.1), encoded by MetaCyc_GH82_174_MONOMER or MetaCyc_GH82_2132_MONOMER or MetaCyc_GH82_2193_MONOMER or MetaCyc_GH82_2249_MONOMER or MetaCyc_GH82_2995_MONOMER. KEGG R03979.
- H(+) + phenol + sulfate <=> aryl sulfate + H2O in the intracellular. aryl-sulfate sulfohydrolase (EC 3.1.6.1), encoded by MetaCyc_GH82_1316_MONOMER or MetaCyc_GH82_1317_MONOMER or MetaCyc_GH82_2378_MONOMER or MetaCyc_GH82_2421_MONOMER or MetaCyc_GH82_3083_MONOMER or MetaCyc_GH82_4785_MONOMER or MetaCyc_GH82_5166_MONOMER or MetaCyc_GH82_5798_MONOMER or MetaCyc_GH82_5799_MONOMER. KEGG R01243.
- an AP(apurinic or apyrimidinic) site created by glycosylic bond cleavage <=> AP site removed from DNA in the intracellular. MNXR19648_i (EC 3.1.21.2), encoded by MetaCyc_GH82_3629_MONOMER.
- H2O + parathion-methyl <=> 2 H(+) + dimethylthiophosphate + 4-nitrophenolate in the intracellular. MNXR23433_i (EC 3.1.8.1), encoded by MetaCyc_GH82_174_MONOMER or MetaCyc_GH82_2132_MONOMER or MetaCyc_GH82_2193_MONOMER or MetaCyc_GH82_2249_MONOMER or MetaCyc_GH82_2995_MONOMER.
- H(+) + ADP + a protein-L-tyrosine phosphate <=> ATP + a [protein]-L-tyrosine in the intracellular. MNXR19561_i (EC 2.7.10.1, 2.7.10.2), encoded by MetaCyc_GH82_5346_MONOMER.
- H2O + a protein-L-tyrosine phosphate <=> a [protein]-L-tyrosine + phosphate in the intracellular. MNXR20666_i (EC 3.1.3.48), encoded by MetaCyc_GH82_1318_MONOMER or MetaCyc_GH82_1540_MONOMER or MetaCyc_GH82_5329_MONOMER.
- (6R)-5,10-methenyltetrahydrofolate + ADP + phosphate <=> (6S)-5-formyltetrahydrofolate(2-) + ATP in the intracellular. MNXR2316_i (EC 6.3.3.2), no gene assigned.
- cellodextrin <=> cellulose + H2O in the intracellular. MNXR49662_i (EC 3.2.1.4), encoded by MetaCyc_GH82_370_MONOMER or MetaCyc_GH82_1389_MONOMER or MetaCyc_GH82_1745_MONOMER or MetaCyc_GH82_2528_MONOMER or MetaCyc_GH82_3645_MONOMER or MetaCyc_GH82_3987_MONOMER or MetaCyc_GH82_4691_MONOMER or MetaCyc_GH82_4923_MONOMER or MetaCyc_GH82_4953_MONOMER or MetaCyc_GH82_5458_MONOMER or MetaCyc_GH82_5490_MONOMER or MetaCyc_GH82_5843_MONOMER or MetaCyc_GH82_159_MONOMER.
- cleaved repressor LexA <=> repressor LexA in the intracellular. MNXR19906_i (EC 3.4.21.88), encoded by MetaCyc_GH82_4506_MONOMER.
- H(+) + D-xylulose 5-phosphate(2-) + ADP <=> ATP + D-xylulose in the intracellular. MNXR5372_i (EC 2.7.1.17), encoded by MetaCyc_GH82_1272_MONOMER.
- aldehydo-D-xylose <=> D-xylulose in the intracellular. MNXR32942_i (EC 5.3.1.5), encoded by MetaCyc_GH82_622_MONOMER or MetaCyc_GH82_1947_MONOMER or MetaCyc_GH82_4081_MONOMER or MetaCyc_GH82_4494_MONOMER or MetaCyc_GH82_4583_MONOMER or MetaCyc_GH82_4849_MONOMER or MetaCyc_GH82_5046_MONOMER or MetaCyc_GH82_5100_MONOMER or MetaCyc_GH82_1273_MONOMER.
- 2 H2O + XLLG xyloglucan oligosaccharide <=> 2 beta-D-galactose + XXXG xyloglucan oligosaccharide in the intracellular. MNXR22118_i (EC 3.2.1.23), encoded by MetaCyc_GH82_5285_MONOMER.
- H2O + XLXG xyloglucan oligosaccharide <=> beta-D-galactose + XXXG xyloglucan oligosaccharide in the intracellular. MNXR22117_i (EC 3.2.1.23), encoded by MetaCyc_GH82_5285_MONOMER.
- H2O + XXLG xyloglucan oligosaccharide <=> beta-D-galactose + XXXG xyloglucan oligosaccharide in the intracellular. MNXR22116_i (EC 3.2.1.23), encoded by MetaCyc_GH82_5285_MONOMER.
- H2O + a beta-D-galactoside <=> beta-D-galactose + a non galactosylated galactose acceptor in the intracellular. MNXR61701_i (EC 3.2.1.23), encoded by MetaCyc_GH82_5285_MONOMER.
- H2O + alpha-lactose <=> beta-D-glucose + beta-D-galactose in the intracellular. MNXR61892_i (EC 3.2.1.108, 3.2.1.23), encoded by MetaCyc_GH82_5285_MONOMER.
- H2O + 3'-ketolactose <=> beta-D-glucose + 3-keto-beta-D-galactose in the intracellular. 3-Ketolactose galactohydrolase (EC 3.2.1.23), encoded by MetaCyc_GH82_5285_MONOMER. KEGG R04783, R06144.
- H2O + neolinustatin <=> beta-D-glucose + lotaustralin in the intracellular. MNXR63104_i (EC 3.2.1.21), encoded by MetaCyc_GH82_4316_MONOMER.
- beta-D-glucose + a non glucosylated glucose acceptor <=> beta-D-glucoside + H2O in the intracellular. MNXR49061_i (EC 3.2.1.21), encoded by MetaCyc_GH82_4316_MONOMER.
- 2 beta-D-glucose <=> beta-cellobiose + H2O in the intracellular. cellobiose glucohydrolase (EC 3.2.1.108, 3.2.1.21, 3.2.1.74), encoded by MetaCyc_GH82_4316_MONOMER. KEGG R06092.
- H2O + linustatin <=> beta-D-glucose + linamarin in the intracellular. MNXR63103_i (EC 3.2.1.21), encoded by MetaCyc_GH82_4316_MONOMER.
- H2O + cis-beta-D-glucosyl-2-hydroxycinnamate <=> beta-D-glucose + cis-2-coumarate in the intracellular. MNXR23025_i (EC 3.2.1.21), encoded by MetaCyc_GH82_4316_MONOMER.
- H2O + (R)-4-hydroxymandelonitrile beta-D-glucoside <=> beta-D-glucose + hydrogen cyanide + 4-hydroxybenzaldehyde in the intracellular. MNXR63102_i (EC 3.2.1.21), encoded by MetaCyc_GH82_4316_MONOMER.
- ATP + double-stranded DNA <=> a negatively supercoiled DNA + ADP + phosphate in the intracellular. MNXR61838_i (EC 5.99.1.3), encoded by MetaCyc_GH82_5_MONOMER or MetaCyc_GH82_6_MONOMER.
- a negatively supercoiled DNA <=> a relaxed DNA in the intracellular. MNXR20040_i (EC 5.99.1.2), encoded by MetaCyc_GH82_1816_MONOMER or MetaCyc_GH82_3451_MONOMER.
- CDP-D-glucose(2-) <=> CDP-N-methyl-L-glucosamine in the intracellular. MNXR23827_i, no gene assigned.
- H(+) + CDP + dihydrostreptomycin 6-phosphate(1+) <=> CDP-N-methyl-L-glucosamine + O-(1->4)-alpha-L-dihydrostreptosylstreptidine 6-phosphate zwitterion in the intracellular. MNXR63753_i, no gene assigned.
- 2 H(+) + streptomycin 6-phosphate(1+) <=> dihydrostreptomycin 6-phosphate(1+) in the intracellular. MNXR23829_i, no gene assigned.
- H2O + peptidoglycan D-alanyl-DAP crosslink <=> peptidoglycan tetrapeptide, glycan chain 1 + peptidoglycan tetrapeptide, glycan chain 2 in the intracellular. MNXR49853_i (EC 3.4.-.-), encoded by MetaCyc_GH82_1395_MONOMER or MetaCyc_GH82_5206_MONOMER.
- N(6)-acetyl-L-lysine zwitterion + a deacetylated histone <=> an acetylated histone in the intracellular. MNXR19964_i (EC 3.5.1.98), encoded by MetaCyc_GH82_1873_MONOMER or MetaCyc_GH82_2792_MONOMER.
- H2O + N-substituted aminoacyl-tRNA <=> an N-substituted amino acid + polynucleotide in the intracellular. MNXR61873_i (EC 3.1.1.29), encoded by MetaCyc_GH82_5282_MONOMER.
- H2O + Asn-tRNA(Asn) <=> 2 H(+) + L-asparagine zwitterion + tRNA(Asn) in the intracellular. MNXR62606_i (EC 3.1.1.29), encoded by MetaCyc_GH82_5282_MONOMER.
- double-stranded DNA <=> a 5'-phosphooligonucleotide in the intracellular. MNXR63859_i (EC 3.1.11.5), encoded by MetaCyc_GH82_3393_MONOMER or MetaCyc_GH82_3394_MONOMER or MetaCyc_GH82_3395_MONOMER.
- H(+) + N-carbamoylglycine <=> hydantoin + H2O in the intracellular. MNXR10991_i (EC 3.5.2.2), encoded by MetaCyc_GH82_452_MONOMER or MetaCyc_GH82_2156_MONOMER or MetaCyc_GH82_4144_MONOMER or MetaCyc_GH82_4150_MONOMER.
- (S)-4,5-dihydroxypentane-2,3-dione <=> (2S,4S)-2-methyl-2,4-dihydroxydihydrofuran-3-one in the intracellular. MNXR20792_i, no gene assigned.
- H2O + (2S,4S)-2-methyl-2,4-dihydroxydihydrofuran-3-one <=> (2S,4S)-2-methyl-2,3,3,4-tetrahydroxytetrahydrofuran in the intracellular. MNXR20794_i, no gene assigned.
- 2-Hydroxy-2,4-pentadienoate <=> (3Z)-2-oxopent-3-enoate in the intracellular. MNXR63002_i, no gene assigned.
- DNA combined with exogenous DNA to form a recombinational junction <=> resolution of recombinational junction formation of two intact strands in the intracellular. MNXR19655_i (EC 3.1.22.4), encoded by MetaCyc_GH82_3053_MONOMER or MetaCyc_GH82_3199_MONOMER.
- (S)-4,5-dihydroxypentane-2,3-dione <=> (2R,4S)-2-methyl-2,4-dihydroxydihydrofuran-3-one in the intracellular. MNXR62124_i, no gene assigned.
- H2O + (2R,4S)-2-methyl-2,4-dihydroxydihydrofuran-3-one <=> (2R,4S)-2-methyltetrahydrofuran-2,3,3,4-tetrol in the intracellular. MNXR62125_i, no gene assigned.
- H2O + salicyl-6-hydroxy-2-cyclohexene-on-oyl <=> H(+) + salicyl alcohol + 6-hydroxy-2-cyclohexen-one-carboxylate in the intracellular. MNXR22021_i (EC 3.1.1.1), encoded by MetaCyc_GH82_264_MONOMER or MetaCyc_GH82_1997_MONOMER.
- H2O + benzyl-6-hydroxy-2-cyclohexene-on-oyl <=> H(+) + benzyl alcohol + 6-hydroxy-2-cyclohexen-one-carboxylate in the intracellular. MNXR22022_i (EC 3.1.1.1), encoded by MetaCyc_GH82_264_MONOMER or MetaCyc_GH82_1997_MONOMER.
- an AP(apurinic or apyrimidinic) site created by glycosylic bond cleavage <=> a damaged DNA (purine or pyrimidine) in the intracellular. MNXR24139_i (EC 3.2.2.23), encoded by MetaCyc_GH82_1118_MONOMER or MetaCyc_GH82_3112_MONOMER.
- H2O + a protein L-serine phosphate <=> a [protein]-L-serine + phosphate in the intracellular. MNXR24087_i (EC 3.1.3.-), encoded by MetaCyc_GH82_3457_MONOMER or MetaCyc_GH82_3461_MONOMER.
- S-methyl-5-thio-D-ribulose 1-phosphate(2-) <=> 1-methylthio-xylulose 5-phosphate: C6H11O7PS in the intracellular. RXN-14006, no gene assigned.
- 3-methyladenine + a DNA containing a purinic site <=> a DNA with alkylated adenine + H2O in the intracellular. MNXR24216_i (EC 3.2.2.20), encoded by MetaCyc_GH82_3025_MONOMER.
- a 3' half-tRNA molecule with a hydroxyl on its 5' end <=> a ligated tRNA in the intracellular. MNXR24190_i (EC 6.5.1.-), encoded by MetaCyc_GH82_3266_MONOMER.
- 1-pyrroline + H2O <=> 4-ammoniobutanal in the intracellular. R07408 (EC 1.4.3.10, 1.5.99.6, 2.6.1.82), no gene assigned. KEGG R07408.
- H(+) + butyrate + 1,2-dibutyrin <=> tributyrin + H2O in the intracellular. MNXR10776_i (EC 3.1.1.13, 3.1.1.2, 3.1.1.3), encoded by MetaCyc_GH82_1554_MONOMER or MetaCyc_GH82_4864_MONOMER or MetaCyc_GH82_5012_MONOMER.
- GlcNAc-1,6-anhMurNAc-L-Ala-γ-D-Glu-DAP-D-Ala + H2O <=> N-acetyl-β-D-glucosamine(anhydrous)-N-acetylmuramate + L-alanyl-gamma-D-glutamyl-meso-diaminopimelate-D-alanine in the intracellular. MNXR24228_i (EC 3.5.1.28), encoded by MetaCyc_GH82_99_MONOMER or MetaCyc_GH82_4059_MONOMER.
- ADP + single-stranded DNA + phosphate <=> a supercoiled duplex DNA + ATP in the intracellular. MNXR63871_i, encoded by MetaCyc_GH82_1818_MONOMER or MetaCyc_GH82_3613_MONOMER or MetaCyc_GH82_4860_MONOMER or MetaCyc_GH82_5454_MONOMER or MetaCyc_GH82_5872_MONOMER or MetaCyc_GH82_5930_MONOMER or MetaCyc_GH82_5963_MONOMER.
- H2O + 3-trans,5-cis-tetradecadienoyl-CoA <=> H(+) + CoA + 3-trans,5-cis-tetradecadienoate in the intracellular. MNXR63918_i (EC 3.1.2.-), no gene assigned.
- 3-trans,5-cis-tetradecadienoyl-CoA <=> 2-trans,5-cis-tetradecadienoyl-CoA in the intracellular. MNXR63919_i, no gene assigned.
- H2O + 2-trans,5-cis-tetradecadienoyl-CoA <=> 3-hydroxy-5-cis-tetradecenoyl-CoA in the intracellular. MNXR24269_i, encoded by MetaCyc_GH82_500_MONOMER or MetaCyc_GH82_965_MONOMER or MetaCyc_GH82_1587_MONOMER or MetaCyc_GH82_1604_MONOMER or MetaCyc_GH82_1675_MONOMER or MetaCyc_GH82_1924_MONOMER or MetaCyc_GH82_2061_MONOMER or MetaCyc_GH82_2173_MONOMER or MetaCyc_GH82_2177_MONOMER or MetaCyc_GH82_2202_MONOMER or MetaCyc_GH82_2203_MONOMER or MetaCyc_GH82_2348_MONOMER or MetaCyc_GH82_2352_MONOMER or MetaCyc_GH82_2364_MONOMER or MetaCyc_GH82_2367_MONOMER or MetaCyc_GH82_2711_MONOMER or MetaCyc_GH82_2721_MONOMER or MetaCyc_GH82_3864_MONOMER or MetaCyc_GH82_4098_MONOMER or MetaCyc_GH82_4763_MONOMER or MetaCyc_GH82_4979_MONOMER.
- (S)-methylmalonyl-CoA <=> (R)-methylmalonyl-CoA in the intracellular. MNXR62032_i (EC 5.1.99.1), encoded by MetaCyc_GH82_5913_MONOMER.
- ATP + cob(I)yrinate a,c-diamide <=> adenosylcob(III)yrinate a,c-diamide + triphosphate(4-) in the intracellular. MNXR62102_i (EC 2.5.1.17), encoded by MetaCyc_GH82_3831_MONOMER.
- CMP + H2O <=> cytidine + phosphate in the intracellular. RXN-14026, encoded by MetaCyc_GH82_1380_MONOMER.
- H(+) + a kanamycin-3-phosphate + ADP <=> kanamycins + ATP in the intracellular. MNXR20475_i (EC 2.7.1.95), encoded by MetaCyc_GH82_322_MONOMER or MetaCyc_GH82_839_MONOMER or MetaCyc_GH82_1115_MONOMER or MetaCyc_GH82_2111_MONOMER or MetaCyc_GH82_2769_MONOMER or MetaCyc_GH82_4030_MONOMER or MetaCyc_GH82_4495_MONOMER or MetaCyc_GH82_4509_MONOMER or MetaCyc_GH82_4613_MONOMER or MetaCyc_GH82_5695_MONOMER or MetaCyc_GH82_5893_MONOMER.
- trehalose-cis-keto-mono-mycolate + phosphate <=> 6-O-cis-keto-mycolyl-trehalose-6-phosphate + H2O in the intracellular. MNXR24435_i (EC 3.1.3.12), encoded by MetaCyc_GH82_5880_MONOMER.
- alpha,alpha'-trehalose 6-mycolate + phosphate <=> 6-O-mycolyl-trehalose-6-phosphate + H2O in the intracellular. MNXR24432_i (EC 3.1.3.12), encoded by MetaCyc_GH82_5880_MONOMER.
- 5-methyl-5,6,7,8-tetrahydromethanopterin + an oxidized factor F420 <=> a reduced cofactor F420 + 5,10-methylenetetrahydromethanopterin(3-) in the intracellular. MNXR20547_i (EC 1.5.99.11), encoded by MetaCyc_GH82_1788_MONOMER or MetaCyc_GH82_4146_MONOMER.
- H(+) + an oxidized factor F420 + 5,10-methylenetetrahydromethanopterin(3-) <=> a reduced cofactor F420 + 5,10-(methanylylidene)tetrahydromethanopterin(2-) in the intracellular. MNXR19297_i (EC 1.5.99.9), no gene assigned.
- trehalose-trans-keto-mono-mycolate + phosphate <=> 6-O-trans-keto-mycolyl-trehalose-6-phosphate + H2O in the intracellular. MNXR24436_i (EC 3.1.3.12), encoded by MetaCyc_GH82_5880_MONOMER.
- a tRNA pseudouridine38-40 <=> a tRNA uridine38-40 in the intracellular. MNXR48354_i (EC 5.4.99.12), encoded by MetaCyc_GH82_3246_MONOMER or MetaCyc_GH82_1379_MONOMER.
- trehalose-cis-methoxy-mono-mycolate + phosphate <=> 6-O-cis-methoxy-mycolyl-trehalose-6-phosphate + H2O in the intracellular. MNXR24433_i (EC 3.1.3.12), encoded by MetaCyc_GH82_5880_MONOMER.
- trehalose-trans-methoxy-mono-mycolate + phosphate <=> 6-O-trans-methoxy-mycolyl-trehalose-6-phosphate + H2O in the intracellular. MNXR24434_i (EC 3.1.3.12), encoded by MetaCyc_GH82_5880_MONOMER.
- D-lyxose <=> D-ribulose in the intracellular. MNXR61924_i (EC 5.3.1.3), encoded by MetaCyc_GH82_4015_MONOMER.
- H2O + chitin <=> chitodextrin in the intracellular. MNXR61689_i (EC 3.2.1.14), encoded by MetaCyc_GH82_893_MONOMER.
- H2O + chitodextrin <=> beta-D-GlcpNAc-(1->4)-beta-D-GlcpNAc-(1->4)-beta-D-GlcpNAc in the intracellular. MNXR62644_i (EC 3.2.1.14), encoded by MetaCyc_GH82_893_MONOMER.
- H2O + chitodextrin <=> N,N'-diacetylchitobiose in the intracellular. MNXR62643_i (EC 3.2.1.14), encoded by MetaCyc_GH82_893_MONOMER.
- D-glucopyranose <=> keto-D-fructose in the intracellular. MNXR61962_i (EC 5.3.1.5), encoded by MetaCyc_GH82_622_MONOMER or MetaCyc_GH82_1947_MONOMER or MetaCyc_GH82_4081_MONOMER or MetaCyc_GH82_4494_MONOMER or MetaCyc_GH82_4583_MONOMER or MetaCyc_GH82_4849_MONOMER or MetaCyc_GH82_5046_MONOMER or MetaCyc_GH82_5100_MONOMER or MetaCyc_GH82_1273_MONOMER.
- a D-5-monosubstituted hydantoin <=> an L-5-monosubstituted hydantoin in the intracellular. D-5-monosubstituted-hydantoin racemase (EC 5.1.99.5), encoded by MetaCyc_GH82_2046_MONOMER or MetaCyc_GH82_2154_MONOMER or MetaCyc_GH82_4002_MONOMER. KEGG R09704.
- glycolaldehyde + 2-amino-6-(hydroxymethyl)-7,8-dihydropteridin-4-ol <=> 7,8-dihydromonapterin in the intracellular. MNXR62226_i (EC 4.1.2.25), encoded by MetaCyc_GH82_1687_MONOMER.
- L-5-benzyl-hydantoin <=> D-5-benzyl-hydantoin in the intracellular. MNXR63743_i, encoded by MetaCyc_GH82_2046_MONOMER or MetaCyc_GH82_2154_MONOMER or MetaCyc_GH82_4002_MONOMER.
- sedoheptulose 7-phosphate(2-) <=> D-glycero-D-manno-heptose 7-phosphate in the intracellular. D-glycero-beta-D-manno-heptose-7-phosphate aldose-ketose-isomerase (EC 5.3.1.28), encoded by MetaCyc_GH82_2564_MONOMER. KEGG R09768.
- glycine + L-tyrosine zwitterion + L-aspartate(1-) + L-lysinium(1+) + L-threonine zwitterion + L-isoleucine zwitterion + L-leucine zwitterion + L-valine zwitterion + L-argininium(1+) + L-asparagine zwitterion + glutamate(1-) + L-glutamine zwitterion + L-proline + L-histidine zwitterion + L-alanine zwitterion + L-serine + L-cysteine zwitterion + L-methionine zwitterion + L-phenylalanine + L-tryptophan zwitterion + AMP + GMP(3-) + CMP + UMP(2-) + dAMP + dGMP(2-) + dCMP(2-) + dTMP + glycogen + ATP => ADP + phosphate + biomass in the biomass. BIOMASS_REACTION, no gene assigned.
- ATP + protein polypeptide chain <=> a phosphoprotein + ADP in the intracellular. ATP:protein phosphotransferase (EC 2.7.1.13, 2.7.11.1, 2.7.11.10, 2.7.11.11, 2.7.11.12, 2.7.11.13, 2.7.11.17, 2.7.11.21, 2.7.11.22, 2.7.11.24, 2.7.11.25, 2.7.11.30, 2.7.11.8, 2.7.11.9, 2.7.12.1, 2.7.12.2), encoded by MetaCyc_GH82_11_MONOMER or MetaCyc_GH82_18_MONOMER or MetaCyc_GH82_4560_MONOMER or MetaCyc_GH82_5216_MONOMER or MetaCyc_GH82_5855_MONOMER. KEGG R00162.
- H2O + a phosphoprotein <=> protein polypeptide chain + phosphate in the intracellular. Phosphoprotein phosphohydrolase (EC 3.1.3.16), encoded by MetaCyc_GH82_14_MONOMER. KEGG R00164.
- hydrogen peroxide + 2 Betanidin <=> betanidin quinone + 2 H2O + Betanidin in the intracellular. MNXR63593_i (EC 1.11.1.7), encoded by MetaCyc_GH82_3664_MONOMER.
- ATP + long chain polyphosphate <=> long chain polyphosphate + ADP in the intracellular. MNXR20651_i (EC 2.7.4.1), encoded by MetaCyc_GH82_979_MONOMER.